Roseibacterium-elongatum (paromita98/RECONSTRUCTION-OF-GENOME-SCALE-METABOLIC-MODEL): octanoyl-[acyl-carrier protein] biosynthesis (mitochondria, yeast)
Organism: Roseicyclus elongatus
48 reactions and 8 genes.

1. (3R)-3-Hydroxybutanoyl-[acyl-carrier-protein] hydro-lyase (rxn05329_c0), EC 4.2.1.59, 4.2.1.58, 4.2.1.60, 4.2.1.61
   (R)-3-Hydroxybutanoyl-[acyl-carrier protein] → H2O + But-2-enoyl-[acyl-carrier protein]  (cytosol)
   KEGG R04428; MetaNetX MNXR94886

2. 3-hydroxyacyl-[acyl-carrier-protein] dehydratase (n-C4:0) (rxn07981_c0), EC 4.2.1.59, 4.2.1.58, 4.2.1.60, 4.2.1.61
   (R)-3-Hydroxyacyl-[acyl-carrier protein] ⇌ H2O + But-2-enoyl-[acyl-carrier protein]  (cytosol)

3. (3R)-3-Hydroxybutanoyl-[acyl-carrier-protein] hydro-lyase (rxn05330_c0), EC 2.3.1.86
   D-3-Hydroxyhexanoyl-[acp] ⇌ H2O + (2E)-Hexenoyl-[acp]  (cytosol)
   Genes: NZ_CP004372_1_564918_566282 or NZ_CP004372_1_686405_685023
   KEGG R04954; MetaNetX MNXR94887

4. Hexanoyl-[acyl-carrier protein]:oxoacyl- and enoyl-reducing and thioester-hydrolysing) (rxn05357_c0), EC 2.3.1.86, 2.3.1.85
   H+ + NADPH + (2E)-Hexenoyl-[acp] → NADP + Hexanoyl-ACP  (cytosol)
   Genes: NZ_CP004372_1_2574531_2573767 or NZ_CP004372_1_564918_566282 or NZ_CP004372_1_686405_685023
   KEGG R04956; MetaNetX MNXR109247

5. hexanoyl-[acyl-carrier protein]:malonyl-[acyl-carrier-protein] C-acyltransferase (decarboxylating) (rxn05350_c0), EC 2.3.1.179, 2.3.1.41
   H+ + Hexanoyl-ACP + Malonyl-acyl-carrierprotein- → CO2 + 3-oxooctanoyl-acp + ACP  (cytosol)
   Genes: NZ_CP004372_1_2315392_2316636 or NZ_CP004372_1_2337921_2339135 or NZ_CP004372_1_2444544_2443573 or NZ_CP004372_1_2865011_2863818 or NZ_CP004372_1_564918_566282 or NZ_CP004372_1_686405_685023
   KEGG R04957; MetaNetX MNXR109248

6. (3R)-3-Hydroxyoctanoyl-[acyl-carrier-protein]:NADP+ oxidoreductase (rxn05341_c0), EC 1.1.1.100
   NADP + (R)-3-Hydroxyoctanoyl-[acyl-carrier protein] ⇌ H+ + NADPH + 3-oxooctanoyl-acp  (cytosol)
   Genes: NZ_CP004372_1_2314027_2314761 or NZ_CP004372_1_564918_566282 or NZ_CP004372_1_686405_685023
   KEGG R04536; MetaNetX MNXR94953

7. (3R)-3-Hydroxypalmitoyl-[acyl-carrier-protein] hydro-lyase (rxn05332_c0), EC 2.3.1.86
   R-3-hydroxypalmitoyl-acyl-carrierprotein- ⇌ H2O + (2E)-Hexadecenoyl-[acp]  (cytosol)
   Genes: NZ_CP004372_1_564918_566282 or NZ_CP004372_1_686405_685023
   KEGG R04544; MetaNetX MNXR94881

8. trans hexadecenoyl-[acp] reductase (NADPH, B-specific) (rxn08393_c0), EC 1.3.1.10, 1.3.1.104, 1.3.1.39
   H+ + NADPH + (2E)-Hexadecenoyl-[acp] ⇌ NADP + Palmitoyl-ACP  (cytosol)
   Genes: NZ_CP004372_1_2574531_2573767

9. 3-oxoacyl-[acyl-carrier-protein] synthase (n-C18:0) (rxn08001_c0), EC 2.3.1.179, 2.3.1.41
   H+ + Malonyl-acyl-carrierprotein- + Palmitoyl-ACP → CO2 + ACP + 3-Oxooctadecanoyl-[acyl-carrier protein]  (cytosol)
   Genes: NZ_CP004372_1_2315392_2316636 or NZ_CP004372_1_2337921_2339135 or NZ_CP004372_1_2865011_2863818

10. 3-oxoacyl-[acyl-carrier-protein] reductase (n-C18:0) (rxn07992_c0), EC 1.1.1.100
   H+ + NADPH + 3-Oxooctadecanoyl-[acyl-carrier protein] ⇌ NADP + R-3-Hydroxyoctadecanoyl-acyl-carrierprotein-  (cytosol)
   Genes: NZ_CP004372_1_2314027_2314761

11. 3-hydroxyacyl-[acyl-carrier-protein] dehydratase (n-C18:0) (rxn07979_c0), EC 4.2.1.59, 4.2.1.58, 4.2.1.60, 4.2.1.61
   R-3-Hydroxyoctadecanoyl-acyl-carrierprotein- → H2O + trans-octadec-2-enoyl-[acyl-carrier protein]  (cytosol)
   KEGG R07764; MetaNetX MNXR94883

12. (3R)-3-Hydroxybutanoyl-[acyl-carrier-protein] hydro-lyase (rxn05334_c0), EC 2.3.1.86
   (R)-3-Hydroxyoctanoyl-[acyl-carrier protein] → H2O + (2E)-Octenoyl-[acp]  (cytosol)
   Genes: NZ_CP004372_1_564918_566282 or NZ_CP004372_1_686405_685023
   KEGG R04537; MetaNetX MNXR94888

13. Octanoyl-[acyl-carrier protein]:malonyl-CoA C-acyltransferase(decarboxylating, oxoacyl- and enoyl-reducing and thioester-hydrolysing) (rxn05352_c0), EC 2.3.1.86, 2.3.1.85
   H+ + NADPH + (2E)-Octenoyl-[acp] → NADP + Octanoyl-ACP  (cytosol)
   Genes: NZ_CP004372_1_2574531_2573767 or NZ_CP004372_1_564918_566282 or NZ_CP004372_1_686405_685023
   KEGG R04959; MetaNetX MNXR109250

14. Octanoyl-[acyl-carrier protein]:malonyl-[acyl-carrier-protein] C-acyltransferase (decarboxylating) (rxn05343_c0), EC 2.3.1.179, 2.3.1.41
   H+ + Octanoyl-ACP + Malonyl-acyl-carrierprotein- → CO2 + 3-oxodecanoyl-acp + ACP  (cytosol)
   Genes: NZ_CP004372_1_2315392_2316636 or NZ_CP004372_1_2337921_2339135 or NZ_CP004372_1_2444544_2443573 or NZ_CP004372_1_2865011_2863818 or NZ_CP004372_1_564918_566282 or NZ_CP004372_1_686405_685023
   KEGG R04960; MetaNetX MNXR109251

15. (3R)-3-Hydroxydecanoyl-[acyl-carrier-protein]:NADP+ oxidoreductase (rxn05338_c0), EC 1.1.1.100
   H+ + NADPH + 3-oxodecanoyl-acp → NADP + (R)-3-Hydroxydecanoyl-[acyl-carrier protein]  (cytosol)
   Genes: NZ_CP004372_1_2314027_2314761 or NZ_CP004372_1_564918_566282 or NZ_CP004372_1_686405_685023
   KEGG R04534; MetaNetX MNXR94941

16. (3R)-3-Hydroxybutanoyl-[acyl-carrier-protein] hydro-lyase (rxn05333_c0), EC 2.3.1.86
   (R)-3-Hydroxydecanoyl-[acyl-carrier protein] ⇌ H2O + (2E)-Decenoyl-[acp]  (cytosol)
   Genes: NZ_CP004372_1_564918_566282 or NZ_CP004372_1_686405_685023
   KEGG R04535; MetaNetX MNXR94876

17. (3R)-3-Hydroxypalmitoyl-[acyl-carrier-protein] hydro-lyase (rxn05335_c0), EC 2.3.1.86
   HMA ⇌ H2O + (2E)-Tetradecenoyl-[acp]  (cytosol)
   Genes: NZ_CP004372_1_564918_566282 or NZ_CP004372_1_686405_685023
   KEGG R04568; MetaNetX MNXR94879

18. (3R)-3-Hydroxypalmitoyl-[acyl-carrier-protein]:NADP+ oxidoreductase (rxn05336_c0), EC 1.1.1.100
   NADP + R-3-hydroxypalmitoyl-acyl-carrierprotein- ⇌ H+ + NADPH + 3-oxohexadecanoyl-acp  (cytosol)
   Genes: NZ_CP004372_1_2314027_2314761 or NZ_CP004372_1_564918_566282 or NZ_CP004372_1_686405_685023
   KEGG R04543; MetaNetX MNXR94946

19. (3R)-3-Hydroxyhexanoyl-[acyl-carrier-protein]:NADP+ oxidoreductase (rxn05337_c0), EC 1.1.1.100
   NADP + D-3-Hydroxyhexanoyl-[acp] ⇌ H+ + NADPH + 3-Oxohexanoyl-[acp]  (cytosol)
   Genes: NZ_CP004372_1_2314027_2314761 or NZ_CP004372_1_564918_566282 or NZ_CP004372_1_686405_685023
   KEGG R04953; MetaNetX MNXR94952

20. (3R)-3-Hydroxybutanoyl-[acyl-carrier protein]:NADP+ oxidoreductase (rxn05339_c0), EC 1.1.1.100
   NADP + (R)-3-Hydroxybutanoyl-[acyl-carrier protein] ⇌ H+ + NADPH + Acetoacetyl-ACP  (cytosol)
   Genes: NZ_CP004372_1_2314027_2314761 or NZ_CP004372_1_564918_566282 or NZ_CP004372_1_686405_685023
   KEGG R04533; MetaNetX MNXR94951

21. (3R)-3-Hydroxydodecanoyl-[acyl-carrier-protein]:NADP+ oxidoreductase (rxn05340_c0), EC 1.1.1.100
   NADP + D-3-Hydroxydodecanoyl-[acp] ⇌ H+ + NADPH + 3-oxododecanoyl-acp  (cytosol)
   Genes: NZ_CP004372_1_2314027_2314761 or NZ_CP004372_1_564918_566282 or NZ_CP004372_1_686405_685023
   KEGG R04964; MetaNetX MNXR94942

22. (3R)-3-Hydroxytetradecanoyl-[acyl-carrier-protein]:NADP+ oxidoreductase (rxn05342_c0), EC 1.1.1.100
   NADP + HMA ⇌ H+ + NADPH + 3-oxotetradecanoyl-acp  (cytosol)
   Genes: NZ_CP004372_1_2314027_2314761 or NZ_CP004372_1_564918_566282 or NZ_CP004372_1_686405_685023
   KEGG R04566; MetaNetX MNXR94944

23. Tetradecanoyl-[acyl-carrier protein]:malonyl-[acyl-carrier-protein] C-acyltransferase (decarboxylating) (rxn05344_c0), EC 2.3.1.179, 2.3.1.41
   H+ + Myristoyl-ACP + Malonyl-acyl-carrierprotein- → CO2 + 3-oxohexadecanoyl-acp + ACP  (cytosol)
   Genes: NZ_CP004372_1_2315392_2316636 or NZ_CP004372_1_2337921_2339135 or NZ_CP004372_1_2444544_2443573 or NZ_CP004372_1_2865011_2863818 or NZ_CP004372_1_564918_566282 or NZ_CP004372_1_686405_685023
   KEGG R04968; MetaNetX MNXR109257

24. butyryl-[acyl-carrier protein]:malonyl-[acyl-carrier-protein] C-acyltransferase (decarboxylating) (rxn05346_c0), EC 2.3.1.179, 2.3.1.41
   H+ + Butyryl-ACP + Malonyl-acyl-carrierprotein- → CO2 + 3-Oxohexanoyl-[acp] + ACP  (cytosol)
   Genes: NZ_CP004372_1_2315392_2316636 or NZ_CP004372_1_2337921_2339135 or NZ_CP004372_1_2444544_2443573 or NZ_CP004372_1_2865011_2863818 or NZ_CP004372_1_564918_566282 or NZ_CP004372_1_686405_685023
   KEGG R04952; MetaNetX MNXR109245

25. Decanoyl-[acyl-carrier protein]:malonyl-[acyl-carrier-protein] C-acyltransferase (decarboxylating) (rxn05348_c0), EC 2.3.1.179, 2.3.1.41
   H+ + Decanoyl-ACP + Malonyl-acyl-carrierprotein- → CO2 + 3-oxododecanoyl-acp + ACP  (cytosol)
   Genes: NZ_CP004372_1_2315392_2316636 or NZ_CP004372_1_2337921_2339135 or NZ_CP004372_1_2444544_2443573 or NZ_CP004372_1_2865011_2863818 or NZ_CP004372_1_564918_566282 or NZ_CP004372_1_686405_685023
   KEGG R04963; MetaNetX MNXR109254

26. Dodecanoyl-[acyl-carrier protein]: malonyl-CoA C-acyltransferase(decarboxylating, oxoacyl- and enoyl-reducing and thioester-hydrolysing) (rxn05355_c0), EC 2.3.1.86, 2.3.1.85
   H+ + NADPH + (2E)-Dodecenoyl-[acp] → NADP + Dodecanoyl-ACP  (cytosol)
   Genes: NZ_CP004372_1_2574531_2573767 or NZ_CP004372_1_564918_566282 or NZ_CP004372_1_686405_685023
   KEGG R04725; MetaNetX MNXR109081

27. dodecanoyl-[acyl-carrier-protein]:malonyl-[acyl-carrier-protein] C-acyltransferase (decarboxylating) (rxn05345_c0), EC 2.3.1.179, 2.3.1.41
   H+ + Dodecanoyl-ACP + Malonyl-acyl-carrierprotein- → CO2 + 3-oxotetradecanoyl-acp + ACP  (cytosol)
   Genes: NZ_CP004372_1_2315392_2316636 or NZ_CP004372_1_2337921_2339135 or NZ_CP004372_1_2444544_2443573 or NZ_CP004372_1_2865011_2863818 or NZ_CP004372_1_564918_566282 or NZ_CP004372_1_686405_685023
   KEGG R04726; MetaNetX MNXR109082

28. Acyl-[acyl-carrier protein]:NADP+ oxidoreductase (A-specific) (rxn05995_c0), EC 1.3.1.10, 1.3.1.104, 1.3.1.39
   H+ + NADPH + trans-2,3-Dehydroacyl-[acyl-carrier protein] → NADP + Acyl-[acyl-carrier protein]  (cytosol)
   Genes: NZ_CP004372_1_2574531_2573767
   KEGG R01404; MetaNetX MNXR106971

29. (3R)-3-Hydroxypalmitoyl-[acyl-carrier protein] hydro-lyase (rxn06698_c0), EC 4.2.1.59, 4.2.1.58, 4.2.1.60, 4.2.1.61
   R-3-hydroxypalmitoyl-acyl-carrierprotein- ⇌ H2O + 2-Hexadecenoyl-[acyl-carrier protein]  (cytosol)

30. 3-oxoacyl-[acyl-carrier-protein] synthase (n-C12:1) (rxn07997_c0), EC 2.3.1.179, 2.3.1.41
   H+ + Malonyl-acyl-carrierprotein- + cis-dec-3-enoyl-[acyl-carrier protein] → CO2 + ACP + 3-oxo-cis-dodec-5-enoyl-[acyl-carrier protein]  (cytosol)
   Genes: NZ_CP004372_1_2315392_2316636 or NZ_CP004372_1_2337921_2339135 or NZ_CP004372_1_2865011_2863818

31. 3-oxoacyl-[acyl-carrier-protein] reductase (n-C12:1) (rxn07987_c0), EC 1.1.1.100
   H+ + NADPH + 3-oxo-cis-dodec-5-enoyl-[acyl-carrier protein] ⇌ NADP + (R)-3-hydroxy-cis-dodec-5-enoyl-[acyl-carrier protein]  (cytosol)
   Genes: NZ_CP004372_1_2314027_2314761

32. 3-hydroxyacyl-[acyl-carrier-protein] dehydratase (n-C12:1) (rxn07976_c0), EC 4.2.1.59, 4.2.1.58, 4.2.1.60, 4.2.1.61
   (R)-3-hydroxy-cis-dodec-5-enoyl-[acyl-carrier protein] → H2O + trans-3-cis-5-dodecenoyl-[acyl-carrier protein]  (cytosol)

33. 3-oxoacyl-[acyl-carrier-protein] synthase (n-C14:1) (rxn07998_c0), EC 2.3.1.179, 2.3.1.41
   H+ + Malonyl-acyl-carrierprotein- + cis-dodec-5-enoyl-[acyl-carrier protein] → CO2 + ACP + 3-oxo-cis-myristol-7-eoyl-[acyl-carrier protein]  (cytosol)
   Genes: NZ_CP004372_1_2315392_2316636 or NZ_CP004372_1_2337921_2339135 or NZ_CP004372_1_2865011_2863818

34. 3-oxoacyl-[acyl-carrier-protein] reductase (n-C14:1) (rxn07989_c0), EC 1.1.1.100
   H+ + NADPH + 3-oxo-cis-myristol-7-eoyl-[acyl-carrier protein] ⇌ NADP + (R)-3-hydroxy-cis-myristol-7-eoyl-[acyl-carrier protein]  (cytosol)
   Genes: NZ_CP004372_1_2314027_2314761

35. 3-hydroxyacyl-[acyl-carrier-protein] dehydratase (n-C14:1) (rxn07977_c0), EC 4.2.1.59, 4.2.1.58, 4.2.1.60, 4.2.1.61
   (R)-3-hydroxy-cis-myristol-7-eoyl-[acyl-carrier protein] → H2O + trans-3-cis-7-myristoleoyl-[acyl-carrier protein]  (cytosol)

36. 3-oxoacyl-[acyl-carrier-protein] synthase (n-C16:1) (rxn08000_c0), EC 2.3.1.179, 2.3.1.41
   H+ + Malonyl-acyl-carrierprotein- + Tetradecenoyl-ACP → CO2 + ACP + 3-oxo-cis-palm-9-eoyl-[acyl-carrier protein]  (cytosol)
   Genes: NZ_CP004372_1_2315392_2316636 or NZ_CP004372_1_2337921_2339135 or NZ_CP004372_1_2865011_2863818

37. 3-oxoacyl-[acyl-carrier-protein] reductase (n-C16:1) (rxn07991_c0), EC 1.1.1.100
   H+ + NADPH + 3-oxo-cis-palm-9-eoyl-[acyl-carrier protein] ⇌ NADP + (R)-3-hydroxy-cis-palm-9-eoyl-[acyl-carrier protein]  (cytosol)
   Genes: NZ_CP004372_1_2314027_2314761

38. 3-hydroxyacyl-[acyl-carrier-protein] dehydratase (n-C16:1) (rxn07978_c0), EC 4.2.1.59, 4.2.1.58, 4.2.1.60, 4.2.1.61
   (R)-3-hydroxy-cis-palm-9-eoyl-[acyl-carrier protein] → H2O + trans-3-cis-9-palmitoleoyl-[acyl-carrier protein]  (cytosol)

39. 3-oxoacyl-[acyl-carrier-protein] synthase (n-C18:1) (rxn08002_c0), EC 2.3.1.179, 2.3.1.41
   H+ + Malonyl-acyl-carrierprotein- + Hexadecenoyl-ACP → CO2 + ACP + 3-oxo-cis-vacc-11-enoyl-[acyl-carrier protein]  (cytosol)
   Genes: NZ_CP004372_1_2315392_2316636 or NZ_CP004372_1_2337921_2339135 or NZ_CP004372_1_2865011_2863818

40. 3-oxoacyl-[acyl-carrier-protein] reductase (n-C18:1) (rxn07993_c0), EC 1.1.1.100
   H+ + NADPH + 3-oxo-cis-vacc-11-enoyl-[acyl-carrier protein] ⇌ NADP + (R)-3-hydroxy-cis-vacc-11-enoyl-[acyl-carrier protein]  (cytosol)
   Genes: NZ_CP004372_1_2314027_2314761

41. 3-hydroxyacyl-[acyl-carrier-protein] dehydratase (n-C18:1) (rxn07980_c0), EC 4.2.1.59, 4.2.1.58, 4.2.1.60, 4.2.1.61
   (R)-3-hydroxy-cis-vacc-11-enoyl-[acyl-carrier protein] → H2O + trans-3-cis-11-vacceoyl-[acyl-carrier protein]  (cytosol)

42. b-ketoacyl synthetase (Iso-C14:0) (rxn13667_c0), EC 2.3.1.179, 2.3.1.41
   12 H+ + 8 NADPH + 4 Malonyl-acyl-carrierprotein- + Iso-C6:0 ACP → 4 H2O + 4 CO2 + 8 NADP + 4 ACP + Iso-C14:0 ACP  (cytosol)
   Genes: NZ_CP004372_1_2315392_2316636 or NZ_CP004372_1_2337921_2339135 or NZ_CP004372_1_2865011_2863818

43. b-ketoacyl synthetase (Iso-C15:0) (rxn13668_c0), EC 2.3.1.179, 2.3.1.41
   12 H+ + 8 NADPH + 4 Malonyl-acyl-carrierprotein- + Iso-C7:0 ACP → 4 H2O + 4 CO2 + 8 NADP + 4 ACP + iso-C15:0 ACP  (cytosol)
   Genes: NZ_CP004372_1_2315392_2316636 or NZ_CP004372_1_2337921_2339135 or NZ_CP004372_1_2865011_2863818

44. b-ketoacyl synthetase (C15:0) (rxn13669_c0), EC 2.3.1.179, 2.3.1.41
   15 H+ + 10 NADPH + 5 Malonyl-acyl-carrierprotein- + Fatty Acid (n-C5:0 ACP) → 5 H2O + 5 CO2 + 10 NADP + 5 ACP + pentadecanoyl-ACP (n-C15:0ACP)  (cytosol)
   Genes: NZ_CP004372_1_2315392_2316636 or NZ_CP004372_1_2337921_2339135 or NZ_CP004372_1_2865011_2863818

45. b-ketoacyl synthetase (Iso-C16:0) (rxn13671_c0), EC 2.3.1.179, 2.3.1.41
   15 H+ + 10 NADPH + 5 Malonyl-acyl-carrierprotein- + Iso-C6:0 ACP → 5 H2O + 5 CO2 + 10 NADP + 5 ACP + Iso-C16:0 ACP  (cytosol)
   Genes: NZ_CP004372_1_2315392_2316636 or NZ_CP004372_1_2337921_2339135 or NZ_CP004372_1_2865011_2863818

46. b-ketoacyl synthetase (C17:0) (rxn13673_c0), EC 2.3.1.179, 2.3.1.41
   18 H+ + 12 NADPH + 6 Malonyl-acyl-carrierprotein- + Fatty Acid (n-C5:0 ACP) → 6 H2O + 6 CO2 + 12 NADP + 6 ACP + heptadecanoyl-ACP (n-C17:0ACP)  (cytosol)
   Genes: NZ_CP004372_1_2315392_2316636 or NZ_CP004372_1_2337921_2339135 or NZ_CP004372_1_2865011_2863818

47. MALONYL-ACPDECARBOX-RXN (rxn27984_c0), EC 2.3.1.179, 2.3.1.41
   H+ + Malonyl-acyl-carrierprotein- → CO2 + Acetyl-ACP  (cytosol)
   Genes: NZ_CP004372_1_2315392_2316636 or NZ_CP004372_1_2337921_2339135 or NZ_CP004372_1_2865011_2863818

48. Acyl-[acyl-carrier-protein]:malonyl-[acyl-carrier-protein] C-acyltransferase (decarboxylating) (rxn05347_c0), EC 2.3.1.179, 2.3.1.41
   H+ + Malonyl-acyl-carrierprotein- + Acetyl-ACP → CO2 + Acetoacetyl-ACP + ACP  (cytosol)
   Genes: NZ_CP004372_1_2315392_2316636 or NZ_CP004372_1_2337921_2339135 or NZ_CP004372_1_2444544_2443573 or NZ_CP004372_1_2865011_2863818 or NZ_CP004372_1_564918_566282 or NZ_CP004372_1_686405_685023
   KEGG R04355; MetaNetX MNXR100912

Genes: NZ_CP004372_1_564918_566282, NZ_CP004372_1_686405_685023, NZ_CP004372_1_2314027_2314761, NZ_CP004372_1_2315392_2316636, NZ_CP004372_1_2337921_2339135, NZ_CP004372_1_2444544_2443573, NZ_CP004372_1_2865011_2863818, NZ_CP004372_1_2574531_2573767